Cardiolipin Biosynthesis CL(18:2(9Z,12Z)/20:3(11Z,14Z,17Z)/14:0/16:0) (SMP0218116)

Organism: Homo sapiens
Category: Metabolite Pathway / Metabolic

Summary:
Cardiolipin (CL) is an important component of the inner mitochondrial membrane where it constitutes about 20% of the total lipid composition. It is essential for the optimal function of numerous enzymes that are involved in mitochondrial energy metabolism (Wikipedia). Cardiolipin biosynthesis occurs mainly in the mitochondria, but there also exists an alternative synthesis route for CDP-diacylglycerol that takes place in the endoplasmic reticulum. This second route may supplement this pathway. All membrane-localized enzymes are coloured dark green in the image. First, dihydroxyacetone phosphate (or glycerone phosphate) from glycolysis is used by the cytosolic enzyme glycerol-3-phosphate dehydrogenase [NAD(+)] to synthesize sn-glycerol 3-phosphate. Second, the mitochondrial outer membrane enzyme glycerol-3-phosphate acyltransferase esterifies an acyl-group to the sn-1 position of sn-glycerol 3-phosphate to form 1-acyl-sn-glycerol 3-phosphate (lysophosphatidic acid or LPA). Third, the enzyme 1-acyl-sn-glycerol-3-phosphate acyltransferase converts LPA into phosphatidic acid (PA or 1,2-diacyl-sn-glycerol 3-phosphate) by esterifying an acyl-group to the sn-2 position of the glycerol backbone. PA is then transferred to the inner mitochondrial membrane to continue cardiolipin synthesis. Fourth, magnesium-dependent phosphatidate cytidylyltransferase catalyzes the conversion of PA into CDP-diacylglycerol. Fifth, CDP-diacylglycerol--glycerol-3-phosphate 3-phosphatidyltransferase synthesizes phosphatidylglycerophosphate (PGP). Sixth, phosphatidylglycerophosphatase and protein-tyrosine phosphatase dephosphorylates PGP to form phosphatidylglycerol (PG). Last, cardiolipin synthase catalyzes the synthesis of cardiolipin by transferring a phosphatidyl group from a second CDP-diacylglycerol to PG. It requires a divalent metal cation cofactor.

References:
PMID 16678169, PMID 21173190, PMID 22409430, PMID 18238778, PMID 24549054, PMID 7772607, PMID 14702039, PMID 17974005